SRR9275282.asm1 (Gibbons-Lab/2021_microbiome_course_data): Carbohydrates and related molecules
Organism: an organism or community that the file does not name
9 reactions and 6 genes.
The model file names no subsystems; reactions are grouped by the subsystem or pathway that their identifiers have in BiGG, VMH, KEGG or MetaCyc, so a group may be only a fragment of its pathway.

1. Aldehyde dehydrogenase  propanal  NAD
   H2O + NAD+ + Propanal → 2 H+ + NADH + Propionate (n-C3:0)  (cytosol)
   Genes: k141_161_50

2. Aldehyde dehydrogenase  aminoacetaldehyde  NAD
   Aminoacetaldehyde C2H5NO + H2O + NAD+ → Glycine + 2 H+ + NADH  (cytosol)
   Genes: k141_161_50

3. Aldehyde dehydrogenase  hexanal  NAD, EC 1.2.1.3, 1.2.1.36, 1.2.1.48, 1.2.1.5
   H2O + Hexanal + NAD+ → 2 H+ + Hexanoate (n-C6:0) + NADH  (cytosol)
   Genes: k141_161_50

4. Galactarate dehydratase, EC 4.2.1.42
   D Galactarate → 5 Dehydro 4 deoxy D glucarate + H2O  (cytosol)
   Genes: k141_64_100

5. 5 dehydro 4 deoxyglucarate dehydratase
   5 Dehydro 4 deoxy D glucarate + H+ → 2 5 Dioxopentanoate + CO2 + H2O  (cytosol)

6. Inositol catabolic reactions  lumped
   2-Inosose + ATP → ADP + Dihydroxyacetone phosphate + 2 H+ + Malonate semialdehyde  (cytosol)
   Genes: k141_159_55

7. Alpha N arabinofuranosidase
   Alpha L Arabinan + 3 H2O → 3 L-Arabinose  (extracellular space)
   Genes: k141_30_66

8. B phosphoglucomutase, EC 5.4.2.6
   Beta D glucose 6 phosphate ⇌ Beta D Glucose 1 phosphate  (cytosol)
   Genes: k141_30_12

9. Succinate dehydrogenase
   FADH2 [cytosol] + 2 H+ [extracellular space] + Menaquinone 7 [cytosol] → FAD [cytosol] + 2 H+ [cytosol] + Menaquinol 7 [cytosol]
   Genes: k141_76_57